A KEGG organism pathway
Organism: Janthinobacterium agaricidamnosum (Prokaryotes > Bacteria > Betaproteobacteria > Janthinobacterium) (part 2 of 2)
The steps and any description are KEGG's general ones. This genome's genes are matched to them by orthology.

Further reactions:
* Succinate semialdehyde <=> Succinate. Succinate semialdehyde + NAD+ + H2O <=> Succinate + NADH + H+ (R00713, EC 1.2.1.16). Catalysed by succinate-semialdehyde dehydrogenase / glutarate-semialdehyde dehydrogenase: gabD.
* Succinate semialdehyde <=> Succinate. Succinate semialdehyde + NADP+ + H2O <=> Succinate + NADPH + H+ (R00714, EC 1.2.1.16, 1.2.1.79). Catalysed by succinate-semialdehyde dehydrogenase / glutarate-semialdehyde dehydrogenase: gabD.
* (S)-3-Hydroxybutanoyl-CoA <=> Acetoacetyl-CoA. (S)-3-Hydroxybutanoyl-CoA + NADP+ <=> Acetoacetyl-CoA + NADPH + H+ (R01976, EC 1.1.1.157). Catalysed by 3-hydroxybutyryl-CoA dehydrogenase: paaC.
* 2-Hydroxymuconate semialdehyde <=> 3-Carboxy-2-hydroxymuconate semialdehyde. 2-Hydroxymuconate semialdehyde + CO2 <=> 3-Carboxy-2-hydroxymuconate semialdehyde (R02763, EC 4.1.1.-). Catalysed by HCOMODA/2-hydroxy-3-carboxy-muconic semialdehyde decarboxylase: GJA_238.
* Oxaloacetate <=> Phosphoenolpyruvate. GTP + Oxaloacetate <=> GDP + Phosphoenolpyruvate + CO2 (R00431, EC 4.1.1.32). Catalysed by phosphoenolpyruvate carboxykinase (GTP): GJA_130.
* Oxaloacetate <=> Phosphoenolpyruvate. ITP + Oxaloacetate <=> IDP + Phosphoenolpyruvate + CO2 (R00726, EC 4.1.1.32). Catalysed by phosphoenolpyruvate carboxykinase (GTP): GJA_130.
* L-Glutamate <=> L-Glutamine. 2 L-Glutamate + NADP+ <=> L-Glutamine + 2-Oxoglutarate + NADPH + H+ (R00114, EC 1.4.1.13). Catalysed by glutamate synthase (NADPH) large chain: GJA_57; glutamate synthase (NADPH) small chain: gltD.
* L-Glutamate <=> 2-Oxoglutarate. L-Glutamate + NAD+ + H2O <=> 2-Oxoglutarate + Ammonia + NADH + H+ (R00243, EC 1.4.1.2, 1.4.1.3). Catalysed by glutamate dehydrogenase (NAD(P)+): gdhA; glutamate dehydrogenase: GJA_312.
* 2-Oxoglutarate <=> Succinyl-CoA. 2-Oxoglutarate + CoA + NAD+ <=> Succinyl-CoA + CO2 + NADH + H+ (R08549, EC 1.2.1.105). Catalysed by 2-oxoglutarate dehydrogenase E1 component: sucA (GJA_3486); dihydrolipoyl dehydrogenase: lpdA, GJA_92; 2-oxoglutarate dehydrogenase E2 component (dihydrolipoamide succinyltransferase): sucB (GJA_3485).
* L-Glutamate <=> 4-Aminobutanoate. L-Glutamate <=> 4-Aminobutanoate + CO2 (R00261, EC 4.1.1.15). Catalysed by glutamate decarboxylase: GJA_1980.
* L-Glutamate <=> L-Glutamyl-tRNA(Glu). tRNA(Glu) + L-Glutamate + ATP <=> L-Glutamyl-tRNA(Glu) + Diphosphate + AMP (R05578, EC 6.1.1.17). Catalysed by glutamyl-tRNA synthetase: gltX (GJA_1530).
* L-Glutamyl-tRNA(Glu) <=> (S)-4-Amino-5-oxopentanoate. L-Glutamyl-tRNA(Glu) + NADPH + H+ <=> (S)-4-Amino-5-oxopentanoate + tRNA(Glu) + NADP+ (R04109, EC 1.2.1.70). Catalysed by glutamyl-tRNA reductase: hemA (GJA_5178).
* (S)-4-Amino-5-oxopentanoate <=> 5-Aminolevulinate. 5-Aminolevulinate <=> (S)-4-Amino-5-oxopentanoate (R02272, EC 5.4.3.8). Catalysed by glutamate-1-semialdehyde 2,1-aminomutase: hemL (GJA_765), GJA_934.
* 5-Aminolevulinate <=> Porphobilinogen. 2 5-Aminolevulinate <=> Porphobilinogen + 2 H2O (R00036, EC 4.2.1.24). Catalysed by porphobilinogen synthase: GJA_4913.
* Porphobilinogen <=> Hydroxymethylbilane. 4 Porphobilinogen + H2O <=> Hydroxymethylbilane + 4 Ammonia (R00084, EC 2.5.1.61). Catalysed by hydroxymethylbilane synthase: hemC (GJA_1413).
* Hydroxymethylbilane <=> Uroporphyrinogen III. Hydroxymethylbilane <=> Uroporphyrinogen III + H2O (R03165, EC 4.2.1.75). Catalysed by uroporphyrinogen-III synthase: GJA_1414.
* Uroporphyrinogen III <=> Precorrin 2. 2 S-Adenosyl-L-methionine + Uroporphyrinogen III <=> 2 S-Adenosyl-L-homocysteine + Precorrin 2 (R03194, EC 2.1.1.107). Catalysed by uroporphyrin-III C-methyltransferase: cobA (GJA_2976), cobA (GJA_3932); uroporphyrin-III C-methyltransferase: GJA_1415.
* Isocitrate <=> Glyoxylate. Isocitrate <=> Succinate + Glyoxylate (R00479, EC 4.1.3.1). Catalysed by isocitrate/methylisocitrate lyase: aceA.
* 3-Phospho-D-glycerate <=> 3-Phosphonooxypyruvate. 3-Phospho-D-glycerate + NAD+ <=> 3-Phosphonooxypyruvate + NADH + H+ (R01513, EC 1.1.1.95). Catalysed by D-3-phosphoglycerate dehydrogenase / 2-oxoglutarate reductase: serA (GJA_128).
* Glycerone phosphate <=> Methylglyoxal. Glycerone phosphate <=> Methylglyoxal + Orthophosphate (R01016, EC 4.2.3.3). Catalysed by methylglyoxal synthase: mgsA (GJA_985).
* D-Fructose 6-phosphate <=> D-Fructose 1,6-bisphosphate. Diphosphate + D-Fructose 6-phosphate <=> Orthophosphate + D-Fructose 1,6-bisphosphate (R00764, EC 2.7.1.90). Catalysed by ATP-dependent phosphofructokinase / diphosphate-dependent phosphofructokinase: GJA_504.
* D-Ribose 5-phosphate <=> 5-Phospho-alpha-D-ribose 1-diphosphate. ATP + D-Ribose 5-phosphate <=> AMP + 5-Phospho-alpha-D-ribose 1-diphosphate (R01049, EC 2.7.6.1). Catalysed by ribose-phosphate pyrophosphokinase: prs (GJA_4886).
* L-Serine <=> O-Acetyl-L-serine. L-Serine + Acetyl-CoA <=> O-Acetyl-L-serine + CoA (R00586, EC 2.3.1.30). Catalysed by serine O-acetyltransferase: GJA_1805, cysE (GJA_3125), GJA_4799.
* Hydrogen sulfide + O-Acetyl-L-serine <=> Acetate + L-Cysteine. O-Acetyl-L-serine + Hydrogen sulfide <=> L-Cysteine + Acetate (R00897, EC 2.5.1.47). Catalysed by cysteine synthase: cysK (GJA_544).
* L-Serine <=> 5,10-Methylenetetrahydromethanopterin. L-Serine + 5,6,7,8-Tetrahydromethanopterin <=> 5,10-Methylenetetrahydromethanopterin + Glycine + H2O (R09099, EC 2.1.2.1). Catalysed by glycine hydroxymethyltransferase: GJA_3818.
* 2-Phospho-D-glycerate <=> 3-Phospho-D-glycerate (R01518, EC 5.4.2.11). Catalysed by 2,3-bisphosphoglycerate-dependent phosphoglycerate mutase: gpmA (GJA_5067); 2,3-bisphosphoglycerate-dependent phosphoglycerate mutase: GJA_4594.
* alpha-D-Glucose 6-phosphate <=> beta-D-Fructose 6-phosphate (R02740, EC 5.3.1.9). Catalysed by glucose-6-phosphate isomerase: GPI.
* 4-Maleylacetoacetate <=> 4-Fumarylacetoacetate (R03181, EC 5.2.1.2). Catalysed by maleylacetoacetate isomerase: maiA (GJA_3381).
* 3-Fumarylpyruvate <=> Fumarate + Pyruvate. 3-Fumarylpyruvate + H2O <=> Fumarate + Pyruvate (R01085, EC 3.7.1.20). Catalysed by fumarylpyruvate hydrolase: GJA_822.
* 4-Hydroxybenzoate <=> Phenol. 4-Hydroxybenzoate <=> Phenol + CO2 (R01238, EC 4.1.1.61). Catalysed by flavin prenyltransferase: GJA_50.
* 3,4-Dihydroxybenzoate <=> 3-Carboxy-cis,cis-muconate. 3,4-Dihydroxybenzoate + Oxygen <=> 3-Carboxy-cis,cis-muconate (R01631, EC 1.13.11.3). Catalysed by protocatechuate 3,4-dioxygenase, alpha subunit: pcaG (GJA_1115); protocatechuate 3,4-dioxygenase, beta subunit: pcaH (GJA_1116).
* Formate <=> CO2. Formate + NAD+ <=> H+ + CO2 + NADH (R00519, EC 1.17.1.9). Catalysed by formate dehydrogenase major subunit: GJA_2075, GJA_2076, GJA_2085; formate dehydrogenase iron-sulfur subunit: fdxH (GJA_2077), fdxH (GJA_2084); formate dehydrogenase subunit gamma: GJA_2078, GJA_2083.
* 2,3-Dihydroxybenzoate <=> 3-Carboxy-2-hydroxymuconate semialdehyde. 2,3-Dihydroxybenzoate + Oxygen <=> 3-Carboxy-2-hydroxymuconate semialdehyde (R01507, EC 1.13.11.14). Catalysed by 2,3-dihydroxy-p-cumate/2,3-dihydroxybenzoate 3,4-dioxygenase: GJA_239.
* S-(Hydroxymethyl)glutathione <=> S-Formylglutathione. S-(Hydroxymethyl)glutathione + NAD+ <=> S-Formylglutathione + NADH + H+ (R06983, EC 1.1.1.284). Catalysed by S-(hydroxymethyl)glutathione dehydrogenase / alcohol dehydrogenase: GJA_4575.
* S-Formylglutathione <=> Formate. S-Formylglutathione + H2O <=> Formate + Glutathione (R00527, EC 3.1.2.12). Catalysed by S-formylglutathione hydrolase: fghA (GJA_1773).
* D-Gluconic acid <=> 6-Phospho-D-gluconate. ATP + D-Gluconic acid <=> ADP + 6-Phospho-D-gluconate (R01737, EC 2.7.1.12). Catalysed by gluconokinase: GJA_2905.
* D-Gluconic acid <=> 2-Keto-D-gluconic acid. D-Gluconic acid + FAD <=> 2-Keto-D-gluconic acid + FADH2 (R01741, EC 1.1.99.3). Catalysed by gluconate 2-dehydrogenase alpha chain: GJA_1477; gluconate 2-dehydrogenase gamma chain: GJA_1476; gluconate 2-dehydrogenase (acceptor) , cytochrome c subunit: GJA_1478.
* L-Aspartate 4-semialdehyde <=> (2S,4S)-4-Hydroxy-2,3,4,5-tetrahydrodipicolinate. L-Aspartate 4-semialdehyde + Pyruvate <=> (2S,4S)-4-Hydroxy-2,3,4,5-tetrahydrodipicolinate + H2O (R10147, EC 4.3.3.7). Catalysed by 4-hydroxy-tetrahydrodipicolinate synthase: dapA (GJA_1364), dapA (GJA_699).
* Pimeloyl-CoA <=> 6-Carboxyhex-2-enoyl-CoA. Pimeloyl-CoA + NAD+ <=> 6-Carboxyhex-2-enoyl-CoA + NADH + H+ (R05311, EC 1.3.1.62). Catalysed by pimeloyl-CoA dehydrogenase large subunit: GJA_2063; pimeloyl-CoA dehydrogenase small subunit: GJA_2064.
* 3-Hydroxypimeloyl-CoA <=> 3-Oxopimeloyl-CoA. 3-Hydroxypimeloyl-CoA + NAD+ <=> 3-Oxopimeloyl-CoA + NADH + H+ (R05305, EC 1.1.1.35). Catalysed by 3-hydroxyacyl-CoA dehydrogenase: GJA_2426, GJA_4835.
* 3-Oxopimeloyl-CoA <=> Glutaryl-CoA. 3-Oxopimeloyl-CoA + CoA <=> Glutaryl-CoA + Acetyl-CoA (R05586, EC 2.3.1.16). Catalysed by acetyl-CoA acyltransferase: GJA_2431, GJA_3575, GJA_4834.
* Xanthine <=> Urate. Xanthine + NAD+ + H2O <=> Urate + NADH + H+ (R02103, EC 1.17.1.4). Catalysed by xanthine dehydrogenase YagR molybdenum-binding subunit: GJA_4214; xanthine dehydrogenase YagS FAD-binding subunit: GJA_4213; xanthine dehydrogenase small subunit: xdhA (GJA_4437); xanthine dehydrogenase large subunit: xdhB (GJA_4436); xanthine dehydrogenase YagT iron-sulfur-binding subunit: yagT (GJA_4212).
* 5-Hydroxyisourate <=> 5-Hydroxy-2-oxo-4-ureido-2,5-dihydro-1H-imidazole-5-carboxylate. 5-Hydroxyisourate + H2O <=> 5-Hydroxy-2-oxo-4-ureido-2,5-dihydro-1H-imidazole-5-carboxylate (R06601, EC 3.5.2.17). Catalysed by 5-hydroxyisourate hydrolase: uraH (GJA_4439).
* (S)-Allantoin <=> Allantoate. (S)-Allantoin + H2O <=> Allantoate (R02425, EC 3.5.2.5). Catalysed by allantoinase: GJA_4438.
* Urea <=> HCO3- + Ammonia. Urea + 2 H2O <=> HCO3- + 2 Ammonia (R13420, EC 3.5.1.5). Catalysed by urease subunit alpha: ureC (GJA_2876); urease subunit beta: ureB (GJA_2877); urease subunit gamma: ureA (GJA_2878).
* Ammonia <=> L-Glutamine. ATP + L-Glutamate + Ammonia <=> ADP + Orthophosphate + L-Glutamine (R00253, EC 6.3.1.2). Catalysed by glutamine synthetase: glnA (GJA_4332), GJA_489.
* Acrylic acid <=> Acrylamide. Acrylic acid + Ammonia <=> Acrylamide + H2O (R05551, EC 3.5.1.4). Catalysed by amidase: GJA_166.
* 3-Oxoadipate <=> 3-Oxoadipyl-CoA. Succinyl-CoA + 3-Oxoadipate <=> Succinate + 3-Oxoadipyl-CoA (R02990, EC 2.8.3.6). Catalysed by 3-oxoadipate CoA-transferase, alpha subunit: pcaI (GJA_271), pcaI (GJA_818); 3-oxoadipate CoA-transferase, beta subunit: pcaJ (GJA_272), pcaJ (GJA_819).
* Anthranilate <=> Anthraniloyl-CoA. ATP + Anthranilate + CoA <=> AMP + Diphosphate + Anthraniloyl-CoA (R00982, EC 6.2.1.32). Catalysed by 2-aminobenzoate-CoA ligase: GJA_4017.
* Anthraniloyl-CoA <=> 2-Amino-5-oxocyclohex-1-enecarbonyl-CoA. Anthraniloyl-CoA + Oxygen + 2 NADH + 2 H+ <=> 2-Amino-5-oxocyclohex-1-enecarbonyl-CoA + H2O + 2 NAD+ (R03998, EC 1.14.13.40). Catalysed by anthraniloyl-CoA monooxygenase: GJA_4016.
* Anthraniloyl-CoA <=> 2-Amino-5-oxocyclohex-1-enecarbonyl-CoA. Anthraniloyl-CoA + Oxygen + 2 NADPH + 2 H+ <=> 2-Amino-5-oxocyclohex-1-enecarbonyl-CoA + H2O + 2 NADP+ (R03999, EC 1.14.13.40). Catalysed by anthraniloyl-CoA monooxygenase: GJA_4016.
* Thiosulfate <=> Sulfite. Thiosulfate + Cyanide ion <=> Sulfite + Thiocyanate (R01931, EC 2.8.1.1). Catalysed by thiosulfate/3-mercaptopyruvate sulfurtransferase: GJA_4560.
* D-Glucose 1-phosphate <=> UDP-glucose. UTP + D-Glucose 1-phosphate <=> Diphosphate + UDP-glucose (R00289, EC 2.7.7.9). Catalysed by UTP--glucose-1-phosphate uridylyltransferase: galU (GJA_2812); UTP---glucose-1-phosphate uridylyltransferase: GJA_3983.
* UDP-glucose <=> UDP-glucuronate. UDP-glucose + H2O + 2 NAD+ <=> UDP-glucuronate + 2 NADH + 2 H+ (R00286, EC 1.1.1.22). Catalysed by UDPglucose 6-dehydrogenase: GJA_4083.
* O-Phospho-L-serine <=> L-Serine. O-Phospho-L-serine + H2O <=> L-Serine + Orthophosphate (R00582, EC 3.1.3.3). Catalysed by phosphoserine phosphatase: serB (GJA_2147).
* (R)-Lactate <=> Pyruvate. (R)-Lactate + NAD+ <=> Pyruvate + NADH + H+ (R00704, EC 1.1.1.28). Catalysed by D-lactate dehydrogenase: ldhA (GJA_5161).
* Ethanol <=> Acetaldehyde. Ethanol + NAD+ <=> Acetaldehyde + NADH + H+ (R00754, EC 1.1.1.1). Catalysed by S-(hydroxymethyl)glutathione dehydrogenase / alcohol dehydrogenase: GJA_4575.
* D-Fructose 1-phosphate <=> Glycerone phosphate. D-Fructose 1-phosphate <=> Glycerone phosphate + D-Glyceraldehyde (R02568, EC 4.1.2.13). Catalysed by fructose-bisphosphate aldolase, class II: fba.
* alpha-D-Glucose <=> beta-D-Glucose (R01602, EC 5.1.3.3). Catalysed by aldose 1-epimerase: mro (GJA_5129).
* beta-D-Glucose <=> D-Glucono-1,5-lactone. beta-D-Glucose + NAD+ <=> D-Glucono-1,5-lactone + NADH + H+ (R01520, EC 1.1.1.47). Catalysed by glucose 1-dehydrogenase: GJA_4225.
* beta-D-Glucose <=> D-Glucono-1,5-lactone. beta-D-Glucose + NADP+ <=> D-Glucono-1,5-lactone + NADPH + H+ (R01521, EC 1.1.1.47). Catalysed by glucose 1-dehydrogenase: GJA_4225.
* beta-D-Glucose <=> beta-D-Glucose 6-phosphate. ATP + beta-D-Glucose <=> ADP + beta-D-Glucose 6-phosphate (R01600, EC 2.7.1.2). Catalysed by glucokinase: glk (GJA_2998), glk (GJA_4297).
* alpha-D-Glucose <=> alpha-D-Glucose 6-phosphate. ATP + alpha-D-Glucose <=> ADP + alpha-D-Glucose 6-phosphate (R01786, EC 2.7.1.2). Catalysed by glucokinase: glk.
* D-Glucose 1-phosphate <=> alpha-D-Glucose 6-phosphate (R00959, EC 5.4.2.2). Catalysed by phosphoglucomutase: pgm (GJA_1068); phosphomannomutase / phosphoglucomutase: GJA_788.
* Butanal <=> Butanoyl-CoA. Butanal + CoA + NAD+ <=> Butanoyl-CoA + NADH + H+ (R01172, EC 1.2.1.10). Catalysed by acetaldehyde dehydrogenase: GJA_233.
* Butanoyl-CoA <=> Crotonoyl-CoA. Butanoyl-CoA + FAD <=> FADH2 + Crotonoyl-CoA (R01175, EC 1.3.8.1). Catalysed by butyryl-CoA dehydrogenase: GJA_42.
* myo-Inositol <=> 2,4,6/3,5-Pentahydroxycyclohexanone. myo-Inositol + NAD+ <=> 2,4,6/3,5-Pentahydroxycyclohexanone + NADH + H+ (R01183, EC 1.1.1.18). Catalysed by myo-inositol 2-dehydrogenase / D-chiro-inositol 1-dehydrogenase: idhA (GJA_2990), GJA_2991.
* 2,4,6/3,5-Pentahydroxycyclohexanone <=> 3D-3,5/4-Trihydroxycyclohexane-1,2-dione. 2,4,6/3,5-Pentahydroxycyclohexanone <=> 3D-3,5/4-Trihydroxycyclohexane-1,2-dione + H2O (R02782, EC 4.2.1.44). Catalysed by inosose dehydratase: GJA_2983.
* 3D-3,5/4-Trihydroxycyclohexane-1,2-dione <=> 5-Deoxy-D-glucuronate. 3D-3,5/4-Trihydroxycyclohexane-1,2-dione + H2O <=> 5-Deoxy-D-glucuronate (R08603, EC 3.7.1.22). Catalysed by 3D-(3,5/4)-trihydroxycyclohexane-1,2-dione acylhydrolase (decyclizing): GJA_2984.
* 5-Deoxy-D-glucuronate <=> 2-Deoxy-5-keto-D-gluconic acid (R08503, EC 5.3.1.30). Catalysed by 5-deoxy-glucuronate isomerase: GJA_2982.
* 2-Deoxy-5-keto-D-gluconic acid <=> 2-Deoxy-5-keto-D-gluconic acid 6-phosphate. 2-Deoxy-5-keto-D-gluconic acid + ATP <=> 2-Deoxy-5-keto-D-gluconic acid 6-phosphate + ADP (R05661, EC 2.7.1.92). Catalysed by 5-dehydro-2-deoxygluconokinase: GJA_2985.
* L-Homoserine <=> O-Phospho-L-homoserine. ATP + L-Homoserine <=> ADP + O-Phospho-L-homoserine (R01771, EC 2.7.1.39). Catalysed by homoserine kinase type II: thrB (GJA_4567).
* O-Phospho-L-homoserine <=> L-Threonine. O-Phospho-L-homoserine + H2O <=> L-Threonine + Orthophosphate (R01466, EC 4.2.3.1). Catalysed by threonine synthase: thrC (GJA_2372).
* L-Threonine <=> Glycine. L-Threonine <=> Glycine + Acetaldehyde (R00751, EC 4.1.2.48). Catalysed by threonine aldolase: GJA_5334.
* L-Homoserine <=> L-Aspartate 4-semialdehyde. L-Homoserine + NAD+ <=> L-Aspartate 4-semialdehyde + NADH + H+ (R01773, EC 1.1.1.3). Catalysed by homoserine dehydrogenase: GJA_3556.
* L-Homoserine <=> L-Aspartate 4-semialdehyde. L-Homoserine + NADP+ <=> L-Aspartate 4-semialdehyde + NADPH + H+ (R01775, EC 1.1.1.3). Catalysed by homoserine dehydrogenase: GJA_3556.
* L-Homoserine <=> O-Succinyl-L-homoserine. Succinyl-CoA + L-Homoserine <=> CoA + O-Succinyl-L-homoserine (R01777, EC 2.3.1.46). Catalysed by homoserine O-acetyltransferase/O-succinyltransferase: metX (GJA_4672).
* 2,4-Diketo-3-deoxy-L-fuconate <=> (S)-Lactate. 2,4-Diketo-3-deoxy-L-fuconate + H2O <=> (S)-Lactate + Pyruvate (R10691, EC 3.7.1.26). Catalysed by 2,4-didehydro-3-deoxy-L-rhamnonate hydrolase: GJA_626.
* N-Succinyl-LL-2,6-diaminoheptanedioate <=> LL-2,6-Diaminoheptanedioate. N-Succinyl-LL-2,6-diaminoheptanedioate + H2O <=> Succinate + LL-2,6-Diaminoheptanedioate (R02734, EC 3.5.1.18). Catalysed by succinyl-diaminopimelate desuccinylase: dapE (GJA_3276).
* LL-2,6-Diaminoheptanedioate <=> meso-2,6-Diaminoheptanedioate (R02735, EC 5.1.1.7). Catalysed by diaminopimelate epimerase: dapF (GJA_5038).
* meso-2,6-Diaminoheptanedioate <=> L-Lysine. meso-2,6-Diaminoheptanedioate <=> L-Lysine + CO2 (R00451, EC 4.1.1.20). Catalysed by diaminopimelate decarboxylase: lysA (GJA_1528), GJA_2663.
* 2-Carboxy-2,5-dihydro-5-oxofuran-2-acetate <=> 3-Carboxy-cis,cis-muconate (R03307, EC 5.5.1.2). Catalysed by 3-carboxy-cis,cis-muconate cycloisomerase: pcaB (GJA_1114).
* 2-Carboxy-2,5-dihydro-5-oxofuran-2-acetate <=> 2-Oxo-2,3-dihydrofuran-5-acetate. 2-Carboxy-2,5-dihydro-5-oxofuran-2-acetate <=> 2-Oxo-2,3-dihydrofuran-5-acetate + CO2 (R03470, EC 4.1.1.44). Catalysed by 4-carboxymuconolactone decarboxylase: GJA_1869.
* 3-Hydroxy-3-(4-methylpent-3-en-1-yl)glutaryl-CoA <=> 7-Methyl-3-oxo-6-octenoyl-CoA. 3-Hydroxy-3-(4-methylpent-3-en-1-yl)glutaryl-CoA <=> 7-Methyl-3-oxo-6-octenoyl-CoA + Acetate (R08090, EC 4.1.3.4). Catalysed by hydroxymethylglutaryl-CoA lyase: liuE (GJA_6).
* 7-Methyl-3-oxo-6-octenoyl-CoA <=> 5-Methylhex-4-enoyl-CoA + Acetyl-CoA. 7-Methyl-3-oxo-6-octenoyl-CoA + CoA <=> 5-Methylhex-4-enoyl-CoA + Acetyl-CoA (R08091, EC 2.3.1.16). Catalysed by acetyl-CoA acyltransferase: GJA_2431, GJA_3575, GJA_4834.
* 5-Methyl-3-oxo-4-hexenoyl-CoA <=> 3-Methylcrotonyl-CoA. 5-Methyl-3-oxo-4-hexenoyl-CoA + CoA <=> 3-Methylcrotonyl-CoA + Acetyl-CoA (R08095, EC 2.3.1.16). Catalysed by acetyl-CoA acyltransferase: GJA_2431, GJA_3575, GJA_4834.
* O-Phospho-L-serine <=> 3-Phosphonooxypyruvate. O-Phospho-L-serine + 2-Oxoglutarate <=> 3-Phosphonooxypyruvate + L-Glutamate (R04173, EC 2.6.1.52). Catalysed by phosphoserine aminotransferase: serC (GJA_4093).
* 2,3,4,5-Tetrahydrodipicolinate <=> (2S,4S)-4-Hydroxy-2,3,4,5-tetrahydrodipicolinate. 2,3,4,5-Tetrahydrodipicolinate + NAD+ + H2O <=> (2S,4S)-4-Hydroxy-2,3,4,5-tetrahydrodipicolinate + NADH + H+ (R04198, EC 1.17.1.8). Catalysed by 4-hydroxy-tetrahydrodipicolinate reductase: dapB (GJA_397).
* 2,3,4,5-Tetrahydrodipicolinate <=> (2S,4S)-4-Hydroxy-2,3,4,5-tetrahydrodipicolinate. 2,3,4,5-Tetrahydrodipicolinate + NADP+ + H2O <=> (2S,4S)-4-Hydroxy-2,3,4,5-tetrahydrodipicolinate + NADPH + H+ (R04199, EC 1.17.1.8). Catalysed by 4-hydroxy-tetrahydrodipicolinate reductase: dapB.
* Protoanemonin <=> cis-Acetylacrylate. Protoanemonin + H2O <=> cis-Acetylacrylate (R05510, EC 3.1.1.45). Catalysed by carboxymethylenebutenolidase: GJA_4564.
* 2,3,4,5-Tetrahydrodipicolinate <=> N-Succinyl-2-L-amino-6-oxoheptanedioate. Succinyl-CoA + 2,3,4,5-Tetrahydrodipicolinate + H2O <=> CoA + N-Succinyl-2-L-amino-6-oxoheptanedioate (R04365, EC 2.3.1.117). Catalysed by 2,3,4,5-tetrahydropyridine-2,6-dicarboxylate N-succinyltransferase: dapD (GJA_3270).
* N-Succinyl-LL-2,6-diaminoheptanedioate <=> N-Succinyl-2-L-amino-6-oxoheptanedioate. N-Succinyl-LL-2,6-diaminoheptanedioate + 2-Oxoglutarate <=> N-Succinyl-2-L-amino-6-oxoheptanedioate + L-Glutamate (R04475, EC 2.6.1.17). Catalysed by N-succinyldiaminopimelate aminotransferase: GJA_3269.
* cis-4-Carboxymethylenebut-2-en-4-olide <=> 2-Maleylacetate. cis-4-Carboxymethylenebut-2-en-4-olide + H2O <=> 2-Maleylacetate (R03893, EC 3.1.1.45). Catalysed by carboxymethylenebutenolidase: GJA_4564.
* Chloroacetaldehyde <=> Chloroacetic acid. Chloroacetaldehyde + NAD+ + H2O <=> Chloroacetic acid + NADH + H+ (R05286, EC 1.2.1.3). Catalysed by aldehyde dehydrogenase (NAD+): GJA_1858, ALDH3A2, GJA_2759, GJA_4413.
* Chloroacetic acid <=> Glycolate. Chloroacetic acid + H2O <=> Glycolate + Hydrochloric acid (R05287, EC 3.8.1.2, 3.8.1.3). Catalysed by 2-haloacid dehalogenase: dehII (GJA_5405); haloacetate dehalogenase: dehH1 (GJA_2340).
* trans-3-Chloro-2-propene-1-ol <=> trans-3-Chloroallyl aldehyde. trans-3-Chloro-2-propene-1-ol + NAD+ <=> trans-3-Chloroallyl aldehyde + NADH + H+ (R05233, EC 1.1.1.1). Catalysed by S-(hydroxymethyl)glutathione dehydrogenase / alcohol dehydrogenase: GJA_4575.
* trans-3-Chloroallyl aldehyde <=> trans-3-Chloroacrylic acid. trans-3-Chloroallyl aldehyde + H2O <=> trans-3-Chloroacrylic acid + 2 H+ (R05237, EC 1.2.1.3). Catalysed by aldehyde dehydrogenase (NAD+): GJA_1858, ALDH3A2, GJA_2759, GJA_4413.
* cis-3-Chloro-2-propene-1-ol <=> cis-3-Chloroallyl aldehyde. cis-3-Chloro-2-propene-1-ol + NAD+ <=> cis-3-Chloroallyl aldehyde + NADH + H+ (R05234, EC 1.1.1.1). Catalysed by S-(hydroxymethyl)glutathione dehydrogenase / alcohol dehydrogenase: GJA_4575.
* cis-3-Chloroallyl aldehyde <=> cis-3-Chloroacrylic acid. cis-3-Chloroallyl aldehyde + H2O <=> cis-3-Chloroacrylic acid + 2 H+ (R05238, EC 1.2.1.3). Catalysed by aldehyde dehydrogenase (NAD+): GJA_1858, ALDH3A2, GJA_2759, GJA_4413.
* Benzoylacetyl-CoA <=> Benzoyl-CoA. Benzoylacetyl-CoA + CoA <=> Benzoyl-CoA + Acetyl-CoA (R05506, EC 2.3.1.16). Catalysed by acetyl-CoA acyltransferase: GJA_2431, GJA_3575, GJA_4834.
* cis-2-Chloro-4-carboxymethylenebut-2-en-1,4-olide <=> 2-Chloromaleylacetate. cis-2-Chloro-4-carboxymethylenebut-2-en-1,4-olide + H2O <=> 2-Chloromaleylacetate (R05511, EC 3.1.1.45). Catalysed by carboxymethylenebutenolidase: GJA_4564.
* trans-4-Carboxymethylenebut-2-en-4-olide <=> 2-Maleylacetate. trans-4-Carboxymethylenebut-2-en-4-olide + H2O <=> 2-Maleylacetate (R06838, EC 3.1.1.45). Catalysed by carboxymethylenebutenolidase: GJA_4564.
* 2,5-Dichloro-carboxymethylenebut-2-en-4-olide <=> 2,5-Dichloro-4-oxohex-2-enedioate. 2,5-Dichloro-carboxymethylenebut-2-en-4-olide + H2O <=> 2,5-Dichloro-4-oxohex-2-enedioate (R06835, EC 3.1.1.45). Catalysed by carboxymethylenebutenolidase: GJA_4564.
* 1-Hydroxymethylnaphthalene <=> 1-Naphthaldehyde. 1-Hydroxymethylnaphthalene + NAD+ <=> 1-Naphthaldehyde + NADH + H+ (R06917, EC 1.1.1.1). Catalysed by S-(hydroxymethyl)glutathione dehydrogenase / alcohol dehydrogenase: GJA_4575.
* (2-Naphthyl)methanol <=> 2-Naphthaldehyde. (2-Naphthyl)methanol + NAD+ <=> 2-Naphthaldehyde + NADH + H+ (R06927, EC 1.1.1.1). Catalysed by S-(hydroxymethyl)glutathione dehydrogenase / alcohol dehydrogenase: GJA_4575.
* 2-Phenylacetamide <=> Phenylacetic acid. 2-Phenylacetamide + H2O <=> Phenylacetic acid + Ammonia (R02540, EC 3.5.1.4). Catalysed by amidase: GJA_166.
* Phenylacetonitrile <=> Phenylacetic acid. Phenylacetonitrile + 2 H2O <=> Phenylacetic acid + Ammonia (R07855, EC 3.5.5.1). Catalysed by nitrilase: nitA (GJA_2887).
* Benzonitrile <=> Benzoate. Benzonitrile + 2 H2O <=> Benzoate + Ammonia (R05591, EC 3.5.5.1). Catalysed by nitrilase: nitA.
* Benzamide <=> Benzoate. Benzamide + H2O <=> Benzoate + Ammonia (R05590, EC 3.5.1.4). Catalysed by amidase: GJA_166.
* 5-Fluoromuconolactone <=> 2-Maleylacetate. 5-Fluoromuconolactone + H2O <=> 2-Maleylacetate + Hydrofluoric acid (R08120, EC 3.1.1.45). Catalysed by carboxymethylenebutenolidase: GJA_4564.
* 4-Fluoromuconolactone <=> 2-Maleylacetate. 4-Fluoromuconolactone + H2O <=> 2-Maleylacetate + Hydrofluoric acid (R08121, EC 3.1.1.45). Catalysed by carboxymethylenebutenolidase: GJA_4564.
* L-Fucose <=> L-Fucono-1,5-lactone. L-Fucose + NAD+ <=> L-Fucono-1,5-lactone + NADH + H+ (R08926, EC 1.1.1.122). Catalysed by D-threo-aldose 1-dehydrogenase: GJA_3273.
* 2,3,5-Trichlorodienelactone <=> 2,3,5-Trichloromaleylacetate. 2,3,5-Trichlorodienelactone + H2O <=> 2,3,5-Trichloromaleylacetate (R09136, EC 3.1.1.45). Catalysed by carboxymethylenebutenolidase: GJA_4564.
* 3-Chloro-2-methyldienelactone <=> 3-Chloro-2-methylmaleylacetate. 3-Chloro-2-methyldienelactone + H2O <=> 3-Chloro-2-methylmaleylacetate (R09220, EC 3.1.1.45). Catalysed by carboxymethylenebutenolidase: GJA_4564.
* 2-Chloro-5-methyl-cis-dienelactone <=> 2-Chloro-5-methylmaleylacetate. 2-Chloro-5-methyl-cis-dienelactone + H2O <=> 2-Chloro-5-methylmaleylacetate (R09222, EC 3.1.1.45). Catalysed by carboxymethylenebutenolidase: GJA_4564.
* 3-Hydroxyaminophenol <=> Aminohydroquinone (R06988, EC 5.4.4.3). Catalysed by 3-(hydroxyamino)phenol mutase: glnA (GJA_4722).
* 3-Hydroxyaminophenol <=> 4-Aminocatechol (R09284, EC 5.4.4.3). Catalysed by 3-(hydroxyamino)phenol mutase: glnA.
* 1D-chiro-Inositol <=> 1-Keto-D-chiro-inositol. 1D-chiro-Inositol + NAD+ <=> 1-Keto-D-chiro-inositol + NADH + H+ (R09951, EC 1.1.1.369). Catalysed by myo-inositol 2-dehydrogenase / D-chiro-inositol 1-dehydrogenase: idhA, GJA_2991.
* Methanesulfonic acid <=> Sulfite. Methanesulfonic acid + Reduced FMN + Oxygen <=> FMN + Sulfite + H2O + Formaldehyde (R10206, EC 1.14.14.34, 1.14.14.5). Catalysed by FMN reductase: emoB (GJA_1815), GJA_5301; alkanesulfonate monooxygenase: GJA_1715, ssuD (GJA_1817).
* 3,24-Dioxocholest-4-en-26-oyl-CoA <=> 3-Oxochol-4-en-24-oyl-CoA. 3,24-Dioxocholest-4-en-26-oyl-CoA + CoA <=> 3-Oxochol-4-en-24-oyl-CoA + Propanoyl-CoA (R13467, EC 2.3.1.16). Catalysed by acetyl-CoA acyltransferase: GJA_2431, GJA_3575, GJA_4834.
* 3,22-Dioxochol-4-en-24-oyl-CoA <=> 3-Oxopregnene-20-carboxyl-CoA. 3,22-Dioxochol-4-en-24-oyl-CoA + CoA <=> 3-Oxopregnene-20-carboxyl-CoA + Acetyl-CoA (R13471, EC 2.3.1.16). Catalysed by acetyl-CoA acyltransferase: GJA_2431, GJA_3575, GJA_4834.
* 3-[(3aS,4S,5R,7aS)-5-Hydroxy-7a-methyl-1-oxooctahydro-1H-inden-4-yl]-3-oxopropanoyl-CoA <=> (3aS,4S,5R,7aS)-5-Hydroxy-7a-methyl-1-oxooctahydro-1H-indene-4-carboxyl-CoA + Acetyl-CoA. 3-[(3aS,4S,5R,7aS)-5-Hydroxy-7a-methyl-1-oxooctahydro-1H-inden-4-yl]-3-oxopropanoyl-CoA + CoA <=> (3aS,4S,5R,7aS)-5-Hydroxy-7a-methyl-1-oxooctahydro-1H-indene-4-carboxyl-CoA + Acetyl-CoA (R13479, EC 2.3.1.16). Catalysed by acetyl-CoA acyltransferase: GJA_2431, GJA_3575, GJA_4834.
* 9-Carboxy-6-methyl-3,7-dioxononanoyl-CoA <=> 7-Carboxy-4-methyl-5-oxoheptanoyl-CoA. 9-Carboxy-6-methyl-3,7-dioxononanoyl-CoA + CoA <=> 7-Carboxy-4-methyl-5-oxoheptanoyl-CoA + Acetyl-CoA (R13483, EC 2.3.1.16). Catalysed by acetyl-CoA acyltransferase: GJA_2431, GJA_3575, GJA_4834.

Other genes on the map:
* fdx (GJA_3372): ferredoxin, 2Fe-2S type, ISC system [K04755]

Name of this pathway: Microbial metabolism in diverse environments - Janthinobacterium agaricidamnosum
KEGG pathway jag01120

Modules complete in this genome:
* Pentose phosphate pathway, non-oxidative phase, fructose-6P => ribose-5P (M00007)
* Entner-Doudoroff pathway, glucose-6P => glyceraldehyde-3P + pyruvate (M00008)
* Assimilatory sulfate reduction, sulfate => H2S (M00176)
* Assimilatory nitrate reduction, nitrate => ammonia (M00531)
* Phosphate acetyltransferase-acetate kinase pathway, acetyl-CoA => acetate (M00579)
* CAM (Crassulacean acid metabolism), dark (M00168)
* Methylcitrate cycle (M00982)
